# Phospholipid Biosynthesis CL(18:1(9Z)/16:0/18:1(9Z)/18:1(9Z)) (SMP0121921, PW123229)

Organism: Pseudomonas aeruginosa
Category: Metabolic
Propagated by homology from PW001596

## Summary
Phospholipids are membrane components in P. aeruginosa. All phospholipids contain sn-glycerol-3-phosphate esterified with fatty acids at the sn-1 and sn-2 positions. The reaction starts from a glycerone phosphate (dihydroxyacetone phosphate) produced in glycolysis. The glycerone phosphate is transformed into an sn-glycerol 3-phosphate (glycerol 3 phosphate) by NADPH-driven glycerol-3-phosphate dehydrogenase. sn-Glycerol 3-phosphate is transformed to a 1-acyl-sn-glycerol 3-phosphate (lysophosphatidic acid). This can be achieved by an sn-glycerol-3-phosphate acyltransferase that interacts either with a long-chain acyl-CoA or with an acyl-[acp]. The 1-acyl-sn-glycerol 3-phosphate is transformed into a 1,2-diacyl-sn-glycerol 3-phosphate (phosphatidic acid) through a 1-acylglycerol-3-phosphate O-acyltransferase. This compound is then converted into a CPD-diacylglycerol through a CTP phosphatidate cytididyltransferase. CPD-diacylglycerol can be transformed either into an L-1-phosphatidylserine or an L-1-phosphatidylglycerol-phosphate through a phosphatidylserine synthase or a phosphatidylglycerophosphate synthase, respectively. The L-1-phosphatidylserine transforms into L-1-phosphatidylethanolamine through a phosphatidylserine decarboxylase. On the other hand, L-1-phosphatidylglycerol-phosphate gets transformed into an L-1-phosphatidyl-glycerol through a phosphatidylglycerophosphatase. These 2 products combine to produce a cardiolipin and an ethanolamine. The L-1 phosphatidyl-glycerol can also interact with cardiolipin synthase resulting in a glycerol and a cardiolipin.

## Steps
1. Dihydroxyacetone phosphate + Hydrogen Ion + NADPH => NADP + Glycerol 3-phosphate; enzyme: glycerol-3-phosphate dehydrogenase (aerobic); EC 1.1.1.94
2. CDP-DG(18:1(9Z)/18:1(9Z)) + Glycerol 3-phosphate => Cytidine monophosphate + Hydrogen Ion + PGP(18:1(9Z)/18:1(9Z)); EC 2.7.8.5
3. Water + PGP(18:1(9Z)/18:1(9Z)) => PG(18:1(9Z)/18:1(9Z)) + Phosphate; enzyme: phosphatidylglycerophosphatase
4. PG(18:1(9Z)/18:1(9Z)) + PG(18:1(9Z)/16:0) => Glycerol + CL(18:1(9Z)/16:0/18:1(9Z)/18:1(9Z)); enzyme: cardiolipin synthase (clsA); EC 2.7.8.-
5. acyl-[acp] + Glycerol 3-phosphate => a holo-[acyl-carrier protein] + LPA(18:1(9Z)/0:0); enzyme: Glycerol-3-phosphate acyltransferase (plsB); EC 2.3.1.15
6. LPA(18:1(9Z)/0:0) + acyl-[acp] => a holo-[acyl-carrier protein] + PA(18:1(9Z)/16:0); EC 2.3.1.51
7. PA(18:1(9Z)/16:0) + Cytidine triphosphate + Hydrogen Ion => CDP-DG(18:1(9Z)/16:0) + Pyrophosphate
8. CDP-DG(18:1(9Z)/16:0) + L-Serine => Cytidine monophosphate + Hydrogen Ion + PS(18:1(9Z)/16:0)
9. Hydrogen Ion + PS(18:1(9Z)/16:0) => PE(18:1(9Z)/16:0) + Carbon dioxide; enzyme: Phosphatidylserine decarboxylase proenzyme (psd)
10. PE(18:1(9Z)/16:0) + PG(18:1(9Z)/18:1(9Z)) => Ethanolamine + CL(18:1(9Z)/16:0/18:1(9Z)/18:1(9Z))
11. LPA(18:1(9Z)/0:0) + Palmityl-CoA => Coenzyme A + PA(18:1(9Z)/16:0)
12. Oleoyl-CoA + Glycerol 3-phosphate => Coenzyme A + LPA(18:1(9Z)/0:0); enzyme: Glycerol-3-phosphate acyltransferase (plsB)

## Linked pathways
Glycolysis and Pyruvate Dehydrogenase (SMP0000807) via Dihydroxyacetone phosphate

## Proteins
Cardiolipin synthase A (clsA, B7V5T6); acyl-[acp]; Phosphatidylserine decarboxylase proenzyme (psd, A6VD70); Glycerol-3-phosphate acyltransferase (plsB, B7V2U0)

## Metabolites
CDP-DG(18:1(9Z)/16:0); CDP-DG(18:1(9Z)/18:1(9Z)); CL(18:1(9Z)/16:0/18:1(9Z)/18:1(9Z)); Carbon dioxide; Coenzyme A; Cytidine monophosphate; Cytidine triphosphate; Dihydroxyacetone phosphate; Ethanolamine; Glycerol; Glycerol 3-phosphate; Hydrogen Ion; L-Serine; LPA(18:1(9Z)/0:0); NADP; NADPH; Oleoyl-CoA; PA(18:1(9Z)/16:0); PE(18:1(9Z)/16:0); PG(18:1(9Z)/16:0); PG(18:1(9Z)/18:1(9Z)); PGP(18:1(9Z)/18:1(9Z)); PS(18:1(9Z)/16:0); Palmityl-CoA; Phosphate; Pyrophosphate; Water; a holo-[acyl-carrier protein]